Pathway: Metabolic pathways - Endozoicomonas sp. GU-1 (part 5 of 7)
KEGG pathway eng01100
Organism: Endozoicomonas sp. GU-1 (Prokaryotes > Bacteria > other Gammaproteobacteria > Endozoicomonas)
The steps and any description are KEGG's general ones. This genome's genes are matched to them by orthology.
Only part of this genome's gene assignments is listed here.

[UDP-L-FucNAc biosynthesis, UDP-GlcNAc => UDP-L-FucNAc (module M00923, partly present)]
3) UDP-2-acetamido-2,6-dideoxy-beta-L-lyxo-4-hexulose <=> UDP-2-acetamido-2,6-dideoxy-beta-L-talose. Reaction R12552.
4) UDP-2-acetamido-2,6-dideoxy-beta-L-talose <=> UDP-N-acetyl-beta-L-fucosamine (R10676, EC 5.1.3.28). Catalysed by UDP-N-acetyl-L-fucosamine synthase: wecB (O2T12_14800).

[GDP-DDmanHep biosynthesis, sedoheptulose-7P => GDP-DDmanHep (module M01028, partly present)]
1) Sedoheptulose 7-phosphate <=> D-glycero-alpha-D-manno-Heptose 7-phosphate (R09769, EC 5.3.1.28). Catalysed by D-sedoheptulose 7-phosphate isomerase: lpcA, O2T12_18205.
2) D-glycero-alpha-D-manno-Heptose 7-phosphate <=> D-glycero-alpha-D-manno-Heptose 1,7-bisphosphate. Reaction R09770.
3) D-glycero-alpha-D-manno-Heptose 1,7-bisphosphate <=> D-glycero-alpha-D-manno-Heptose 1-phosphate. D-glycero-alpha-D-manno-Heptose 1,7-bisphosphate + H2O <=> D-glycero-alpha-D-manno-Heptose 1-phosphate + Orthophosphate (R09771, EC 3.1.3.83). Catalysed by D-glycero-D-manno-heptose 1,7-bisphosphate phosphatase: gmhB.
4) D-glycero-alpha-D-manno-Heptose 1-phosphate <=> GDP-D-glycero-alpha-D-manno-heptose. Reaction R09772.

[Further reactions]
* 3-Hydroxypropionyl-CoA <=> Propenoyl-CoA. 3-Hydroxypropionyl-CoA <=> Propenoyl-CoA + H2O (R03045, EC 4.2.1.17). Catalysed by 3-hydroxyacyl-CoA dehydrogenase / enoyl-CoA hydratase / 3-hydroxybutyryl-CoA epimerase / enoyl-CoA isomerase: fadB.
* Propenoyl-CoA <=> Propanoyl-CoA. Propanoyl-CoA + NADP+ <=> Propenoyl-CoA + NADPH + H+ (R00919, EC 1.3.1.-). Catalysed by acrylyl-CoA reductase (NADPH): O2T12_16010.
* 2-Hydroxymuconate <=> gamma-Oxalocrotonate (R03966, EC 5.3.2.6). Catalysed by 4-oxalocrotonate tautomerase: O2T12_20420.
* Acetaldehyde <=> Acetyl-CoA. Acetaldehyde + CoA + NAD+ <=> Acetyl-CoA + NADH + H+ (R00228, EC 1.2.1.10). Catalysed by acetaldehyde dehydrogenase (acetylating): O2T12_24445; acetaldehyde dehydrogenase / alcohol dehydrogenase: adhE (O2T12_19865).
* 2-Hydroxy-5-methyl-cis,cis-muconate <=> 2-Oxo-5-methyl-cis-muconate (R05389, EC 5.3.2.6). Catalysed by 4-oxalocrotonate tautomerase: O2T12_20420.
* 3-Oxo-OPC8-CoA <=> OPC6-CoA. OPC6-CoA + Acetyl-CoA <=> CoA + 3-Oxo-OPC8-CoA (R07891, EC 2.3.1.16). Catalysed by acetyl-CoA acyltransferase: fadA.
* 3-Oxo-OPC6-CoA <=> OPC4-CoA. OPC4-CoA + Acetyl-CoA <=> CoA + 3-Oxo-OPC6-CoA (R07895, EC 2.3.1.16). Catalysed by acetyl-CoA acyltransferase: fadA.
* 3-Oxo-OPC4-CoA <=> (+)-7-Isojasmonic acid CoA. (+)-7-Isojasmonic acid CoA + Acetyl-CoA <=> CoA + 3-Oxo-OPC4-CoA (R07899, EC 2.3.1.16). Catalysed by acetyl-CoA acyltransferase: fadA.
* (R)-3-Hydroxybutanoyl-CoA <=> Crotonoyl-CoA. (R)-3-Hydroxybutanoyl-CoA <=> Crotonoyl-CoA + H2O (R03027, EC 4.2.1.55). Catalysed by 3-hydroxybutyryl-CoA dehydratase: O2T12_06990.
* 2-Oxoglutarate <=> L-Glutamate. L-Glutamate + NADP+ + H2O <=> 2-Oxoglutarate + Ammonia + NADPH + H+ (R00248, EC 1.4.1.13). Catalysed by glutamate synthase (NADPH) large chain: gltB (O2T12_07625); glutamate synthase (NADPH) small chain: O2T12_07630.
* 5'-Methylthioadenosine <=> 5-Methylthio-D-ribose. 5'-Methylthioadenosine + H2O <=> Adenine + 5-Methylthio-D-ribose (R01401, EC 3.2.2.9). Catalysed by adenosylhomocysteine nucleosidase: O2T12_08325.
* 5'-Methylthioadenosine <=> S-Methyl-5-thio-D-ribose 1-phosphate. 5'-Methylthioadenosine + Orthophosphate <=> Adenine + S-Methyl-5-thio-D-ribose 1-phosphate (R01402, EC 2.4.2.28). Catalysed by purine-nucleoside/S-methyl-5'-thioadenosine phosphorylase / adenosine deaminase: pgeF.
* trans-Anhydromevalonate 5-phosphate <=> Isopentenyl phosphate. trans-Anhydromevalonate 5-phosphate <=> Isopentenyl phosphate + CO2 (R12895, EC 4.1.1.126). Catalysed by flavin prenyltransferase: O2T12_06345.
* L-Lysine <=> D-Lysine (R00460, EC 5.1.1.10). Catalysed by amino-acid racemase: O2T12_17445.
* D-Glycerate <=> 2-Phospho-D-glycerate. D-Glycerate + ATP <=> 2-Phospho-D-glycerate + ADP (R08572, EC 2.7.1.165). Catalysed by glycerate 2-kinase: O2T12_16990.
* alpha-D-Glucose 6-phosphate <=> beta-D-Glucose 6-phosphate (R02739, EC 5.1.3.15, 5.3.1.9). Catalysed by glucose-6-phosphate 1-epimerase: O2T12_09370; glucose-6-phosphate isomerase: pgi.
* Uridine <=> alpha-D-Ribose 1-phosphate. Uridine + Orthophosphate <=> Uracil + alpha-D-Ribose 1-phosphate (R01876, EC 2.4.2.3). Catalysed by uridine phosphorylase: udp (O2T12_09450).
* UDP-glucose <=> UDP-glucuronate. UDP-glucose + H2O + 2 NAD+ <=> UDP-glucuronate + 2 NADH + 2 H+ (R00286, EC 1.1.1.22). Catalysed by UDPglucose 6-dehydrogenase: O2T12_25030.
* beta-D-Glucuronoside <=> D-Glucuronate. H2O + beta-D-Glucuronoside <=> D-Glucuronate + Alcohol (R01478, EC 3.2.1.31). Catalysed by beta-glucuronidase: uidA (O2T12_23845).
* Cob(II)yrinate a,c diamide <=> Adenosyl cobyrinate a,c diamide. 2 ATP + 2 Cob(II)yrinate a,c diamide + [Reduced NADPH---hemoprotein reductase] <=> 2 Triphosphate + 2 Adenosyl cobyrinate a,c diamide + [Oxidized NADPH---hemoprotein reductase] (R12184, EC 2.5.1.17). Catalysed by cob(I)alamin adenosyltransferase: O2T12_18995, O2T12_24390.
* Adenosyl cobyrinate a,c diamide <=> Adenosyl cobyrinate hexaamide. Adenosyl cobyrinate a,c diamide + 4 L-Glutamine + 4 ATP + 4 H2O <=> Adenosyl cobyrinate hexaamide + 4 L-Glutamate + 4 Orthophosphate + 4 ADP (R05225, EC 6.3.5.10). Catalysed by adenosylcobyric acid synthase: O2T12_19000.
* (GlcA)2 (GlcNAc)1 (S)1 <=> (GlcA)1 (GlcNAc)1 (S)1. G13040 + H2O <=> G09660 + D-Glucuronate (R07818, EC 3.2.1.31). Catalysed by beta-glucuronidase: uidA.
* 5-Carboxy-2-pentenoyl-CoA <=> (3S)-3-Hydroxyadipyl-CoA. 5-Carboxy-2-pentenoyl-CoA + H2O <=> (3S)-3-Hydroxyadipyl-CoA (R06942, EC 4.2.1.17). Catalysed by 3-hydroxyacyl-CoA dehydrogenase / enoyl-CoA hydratase / 3-hydroxybutyryl-CoA epimerase / enoyl-CoA isomerase: fadB.
* (3S)-3-Hydroxyadipyl-CoA <=> 3-Oxoadipyl-CoA. (3S)-3-Hydroxyadipyl-CoA + NAD+ <=> 3-Oxoadipyl-CoA + NADH + H+ (R06941, EC 1.1.1.35). Catalysed by 3-hydroxyacyl-CoA dehydrogenase / enoyl-CoA hydratase / 3-hydroxybutyryl-CoA epimerase / enoyl-CoA isomerase: fadB.
* 3-Oxoadipyl-CoA <=> Succinyl-CoA. Succinyl-CoA + Acetyl-CoA <=> CoA + 3-Oxoadipyl-CoA (R00829, EC 2.3.1.16). Catalysed by acetyl-CoA acyltransferase: fadA.
* Coproporphyrin III <=> Fe-coproporphyrin III. Fe-coproporphyrin III + 2 H+ <=> Coproporphyrin III + Fe2+ (R11329, EC 4.99.1.9). Catalysed by protoporphyrin/coproporphyrin ferrochelatase: hemH.
* Oxaloacetate <=> L-Aspartate. L-Aspartate + 2-Oxoglutarate <=> Oxaloacetate + L-Glutamate (R00355, EC 2.6.1.1). Catalysed by aspartate aminotransferase: O2T12_11365.
* Anthraniloyl-CoA <=> 2-Methylquinolin-4-ol. Anthraniloyl-CoA + 2 Malonyl-CoA <=> 2-Methylquinolin-4-ol + 3 CO2 + 3 CoA (R12049, EC 2.3.1.-). Catalysed by acyl carrier protein: acpP (O2T12_09660).
* Indoleglycerol phosphate <=> Indole. Indoleglycerol phosphate <=> Indole + D-Glyceraldehyde 3-phosphate (R02340, EC 4.2.1.20). Catalysed by tryptophan synthase beta chain: trpB.
* Phosphoenolpyruvate + D-Erythrose 4-phosphate <=> 2-Dehydro-3-deoxy-D-arabino-heptonate 7-phosphate. Phosphoenolpyruvate + D-Erythrose 4-phosphate + H2O <=> 2-Dehydro-3-deoxy-D-arabino-heptonate 7-phosphate + Orthophosphate (R01826, EC 2.5.1.54). Catalysed by 3-deoxy-7-phosphoheptulonate synthase: O2T12_08905, O2T12_13995.
* 3-Dehydroquinate <=> 3-Dehydroshikimate. 3-Dehydroquinate <=> 3-Dehydroshikimate + H2O (R03084, EC 4.2.1.10). Catalysed by 3-dehydroquinate dehydratase II: aroQ (O2T12_07705).
* 3-Dehydroshikimate <=> Shikimate. Shikimate + NADP+ <=> 3-Dehydroshikimate + NADPH + H+ (R02413, EC 1.1.1.25). Catalysed by shikimate dehydrogenase: aroE (O2T12_00935).
* Shikimate <=> Shikimate 3-phosphate. ATP + Shikimate <=> ADP + Shikimate 3-phosphate (R02412, EC 2.7.1.71). Catalysed by shikimate kinase: aroK (O2T12_07615).
* Acetate <=> Acetyl phosphate. ATP + Acetate <=> ADP + Acetyl phosphate (R00315, EC 2.7.2.1). Catalysed by acetate kinase: O2T12_20780.
* Acetate <=> Acetyl-CoA. ATP + Acetate + CoA <=> AMP + Diphosphate + Acetyl-CoA (R00235, EC 6.2.1.1). Catalysed by acetyl-CoA synthetase: acs (O2T12_10990).
* 5,10-Methylenetetrahydrofolate <=> 5-Methyltetrahydrofolate. 5-Methyltetrahydrofolate + NAD+ <=> 5,10-Methylenetetrahydrofolate + NADH + H+ (R07168, EC 1.5.1.54). Catalysed by methylenetetrahydrofolate reductase (NADH): metF (O2T12_23390).
* Thiamin monophosphate <=> Thiamine. Thiamin monophosphate + H2O <=> Thiamine + Orthophosphate (R02135, EC 3.1.3.100). Catalysed by ribosome biogenesis GTPase / thiamine phosphate phosphatase: rsgA (O2T12_22875).
* Uracil <=> 5,6-Dihydrouracil. 5,6-Dihydrouracil + NAD+ <=> Uracil + NADH + H+ (R00977, EC 1.3.1.1). Catalysed by dihydropyrimidine dehydrogenase (NAD+) subunit PreT: O2T12_22400; dihydropyrimidine dehydrogenase (NAD+) subunit PreA: preA (O2T12_22395).
* Thymine <=> (R)-5,6-Dihydrothymine. (R)-5,6-Dihydrothymine + NAD+ <=> Thymine + NADH + H+ (R11026, EC 1.3.1.1). Catalysed by dihydropyrimidine dehydrogenase (NAD+) subunit PreT: O2T12_22400; dihydropyrimidine dehydrogenase (NAD+) subunit PreA: preA.
* 4-Imidazolone-5-propanoate <=> N-Formimino-L-glutamate. 4-Imidazolone-5-propanoate + H2O <=> N-Formimino-L-glutamate (R02288, EC 3.5.2.7). Catalysed by imidazolonepropionase: hutI (O2T12_20875).
* Starch <=> Maltodextrin. Starch + n H2O <=> (n+1) Maltodextrin (R11261, EC 3.2.1.68). Catalysed by isoamylase: glgX (O2T12_03405), glgX (O2T12_19310).
* L-Threonine <=> 2-Oxobutanoate. L-Threonine <=> 2-Oxobutanoate + Ammonia (R00996, EC 4.3.1.19). Catalysed by threonine dehydratase: ilvA, O2T12_13905.
* S-Adenosyl-L-homocysteine <=> S-Ribosyl-L-homocysteine. S-Adenosyl-L-homocysteine + H2O <=> S-Ribosyl-L-homocysteine + Adenine (R00194, EC 3.2.2.9). Catalysed by adenosylhomocysteine nucleosidase: O2T12_08325.
* Ammonia <=> L-Glutamine. ATP + L-Glutamate + Ammonia <=> ADP + Orthophosphate + L-Glutamine (R00253, EC 6.3.1.2). Catalysed by glutamine synthetase: glnA (O2T12_04715), O2T12_08480.
* (2R)-3-Sulfolactate <=> 3-Sulfopyruvate. (2R)-3-Sulfolactate + NAD+ <=> 3-Sulfopyruvate + NADH + H+ (R07136, EC 1.1.1.37). Catalysed by malate dehydrogenase: O2T12_05345.
* Pantothenate <=> D-4'-Phosphopantothenate. ATP + Pantothenate <=> ADP + D-4'-Phosphopantothenate (R03018, EC 2.7.1.33). Catalysed by type III pantothenate kinase: O2T12_03075.
* Dephospho-CoA <=> CoA. ATP + Dephospho-CoA <=> ADP + CoA (R00130, EC 2.7.1.24). Catalysed by dephospho-CoA kinase: coaE (O2T12_06205).
* D-Galacturonate <=> D-Tagaturonate (R01983, EC 5.3.1.12). Catalysed by glucuronate isomerase: uxaC, O2T12_23835, O2T12_23840.
* 8-Amino-7-(carboxyamino)nonanoate <=> Dethiobiotin. 8-Amino-7-(carboxyamino)nonanoate + ATP <=> Dethiobiotin + ADP + Orthophosphate (R12934, EC 6.3.3.3). Catalysed by dethiobiotin synthetase: bioD.
* CDP-4-dehydro-6-deoxy-D-glucose <=> CDP-4-dehydro-3,6-dideoxy-D-glucose. CDP-4-dehydro-3,6-dideoxy-D-glucose + NAD+ + H2O <=> CDP-4-dehydro-6-deoxy-D-glucose + NADH + H+ (R03391, EC 1.17.1.1). Catalysed by CDP-4-dehydro-6-deoxyglucose reductase, E3: O2T12_00405.
* CDP-4-dehydro-6-deoxy-D-glucose <=> CDP-4-dehydro-3,6-dideoxy-D-glucose. CDP-4-dehydro-3,6-dideoxy-D-glucose + NADP+ + H2O <=> CDP-4-dehydro-6-deoxy-D-glucose + NADPH + H+ (R03392, EC 1.17.1.1). Catalysed by CDP-4-dehydro-6-deoxyglucose reductase, E3: O2T12_00405.
* Propenoyl-CoA <=> 3-Hydroxypropanoate (R13455). Catalysed by CoA hydratase: O2T12_21325.
* 1D-myo-Inositol 3-phosphate <=> myo-Inositol. 1D-myo-Inositol 3-phosphate + H2O <=> myo-Inositol + Orthophosphate (R01187, EC 3.1.3.25). Catalysed by myo-inositol-1(or 4)-monophosphatase: O2T12_10765.
* (S)-Malate <=> Pyruvate + CO2. (S)-Malate + NADP+ <=> Pyruvate + CO2 + NADPH + H+ (R00216, EC 1.1.1.40). Catalysed by malate dehydrogenase (oxaloacetate-decarboxylating)(NADP+): O2T12_07580.
* sn-Glycerol 3-phosphate <=> 1-Acyl-sn-glycerol 3-phosphate. sn-Glycerol 3-phosphate + Acyl-CoA <=> 1-Acyl-sn-glycerol 3-phosphate + CoA (R00851, EC 2.3.1.15). Catalysed by glycerol-3-phosphate O-acyltransferase: plsB (O2T12_05655).
* 1-Acyl-sn-glycerol 3-phosphate <=> Phosphatidate. Phosphatidate + CoA <=> 1-Acyl-sn-glycerol 3-phosphate + Acyl-CoA (R02241, EC 2.3.1.51). Catalysed by 1-acyl-sn-glycerol-3-phosphate acyltransferase: O2T12_00855.
* dTDP-4-dehydro-beta-L-rhamnose <=> dTDP-L-rhamnose. dTDP-L-rhamnose + NADP+ <=> dTDP-4-dehydro-beta-L-rhamnose + NADPH + H+ (R02777, EC 1.1.1.133). Catalysed by dTDP-4-dehydrorhamnose reductase: O2T12_06390.
* (S)-1-Pyrroline-5-carboxylate <=> L-Proline. L-Proline + NAD+ <=> (S)-1-Pyrroline-5-carboxylate + NADH + H+ (R01248, EC 1.5.1.2). Catalysed by pyrroline-5-carboxylate reductase: proC.
* 3-(Methylthio)propanoyl-CoA <=> 3-(Methylthio)acryloyl-CoA. 3-(Methylthio)propanoyl-CoA + Acceptor <=> 3-(Methylthio)acryloyl-CoA + Reduced acceptor (R11130, EC 1.3.99.41). Catalysed by 3-(methylsulfanyl)propanoyl-CoA dehydrogenase: O2T12_04630, O2T12_04645.
* alpha-D-Glucose 6-phosphate <=> D-Glucose 1-phosphate. D-Glucose 1-phosphate <=> alpha-D-Glucose 6-phosphate (R00959, EC 5.4.2.2). Catalysed by phosphoglucomutase: pgm.
* L-Ornithine <=> D-Ornithine (R00672, EC 5.1.1.10). Catalysed by amino-acid racemase: O2T12_17445.
* L-Arogenate <=> L-Phenylalanine. L-Arogenate <=> L-Phenylalanine + H2O + CO2 (R00691, EC 4.2.1.51). Catalysed by chorismate mutase / prephenate dehydratase: pheA.
* Hexadecanoic acid <=> Palmitoyl-CoA. ATP + Hexadecanoic acid + CoA <=> AMP + Palmitoyl-CoA + Diphosphate (R01280, EC 6.2.1.3). Catalysed by long-chain-fatty-acid---CoA ligase: O2T12_10930, O2T12_16025, O2T12_17060, O2T12_18460, O2T12_21015.
* D-Ribose 5-phosphate <=> 5-Phospho-alpha-D-ribose 1-diphosphate. ATP + D-Ribose 5-phosphate <=> AMP + 5-Phospho-alpha-D-ribose 1-diphosphate (R01049, EC 2.7.6.1). Catalysed by ribose-phosphate pyrophosphokinase: O2T12_08075.
* 2-Oxoadipate <=> Glutaryl-CoA. 2-Oxoadipate + CoA + NAD+ <=> Glutaryl-CoA + CO2 + NADH + H+ (R01933, EC 1.2.1.-). Catalysed by dihydrolipoyl dehydrogenase: lpdA; 2-oxoglutarate dehydrogenase E2 component (dihydrolipoamide succinyltransferase): odhB (O2T12_16840).
* Malonyl-[acyl-carrier protein] + Hexadecanoyl-[acp] <=> 3-Oxostearoyl-[acp]. Hexadecanoyl-[acp] + Malonyl-[acyl-carrier protein] <=> 3-Oxostearoyl-[acp] + Acyl-carrier protein + CO2 (R07762, EC 2.3.1.179, 2.3.1.41). Catalysed by 3-oxoacyl-[acyl-carrier-protein] synthase I: fabB; 3-oxoacyl-[acyl-carrier-protein] synthase II: fabF.
* 3-Oxostearoyl-[acp] <=> (3R)-3-Hydroxyoctadecanoyl-[acyl-carrier protein]. 3-Oxostearoyl-[acp] + NADPH + H+ <=> (3R)-3-Hydroxyoctadecanoyl-[acyl-carrier protein] + NADP+ (R07763, EC 1.1.1.100). Catalysed by 3-oxoacyl-[acyl-carrier protein] reductase: O2T12_05960, fabG, O2T12_20185.
* (3R)-3-Hydroxyoctadecanoyl-[acyl-carrier protein] <=> (2E)-Octadecenoyl-[acp]. (3R)-3-Hydroxyoctadecanoyl-[acyl-carrier protein] <=> (2E)-Octadecenoyl-[acp] + H2O (R07764, EC 2.3.1.-, 4.2.1.-). Catalysed by 3-hydroxyacyl-[acyl-carrier-protein] dehydratase: fabZ.
* Retinol <=> Retinal. Retinol + NAD+ <=> Retinal + NADH + H+ (R02124, EC 1.1.1.1). Catalysed by alcohol dehydrogenase: O2T12_01675; S-(hydroxymethyl)glutathione dehydrogenase / alcohol dehydrogenase: O2T12_11645; alcohol dehydrogenase, propanol-preferring: adhP (O2T12_06715).
* CoA <=> Acyl-carrier protein. CoA + Apo-[acyl-carrier protein] <=> Adenosine 3',5'-bisphosphate + Acyl-carrier protein (R01625, EC 2.7.8.7). Catalysed by holo-[acyl-carrier protein] synthase: acpS (O2T12_11190); enterobactin synthetase component D / holo-[acyl-carrier protein] synthase: O2T12_10690.
* Pantetheine 4'-phosphate <=> Dephospho-CoA. Dephospho-CoA + H2O <=> Pantetheine 4'-phosphate + AMP (R03036, EC 3.6.1.9). Catalysed by nucleoside triphosphate diphosphatase: mazG (O2T12_11215).
* Acetoacetyl-CoA <=> Acetoacetate. ATP + Acetoacetate + CoA <=> AMP + Diphosphate + Acetoacetyl-CoA (R01357, EC 6.2.1.16). Catalysed by acetoacetyl-CoA synthetase: O2T12_19545.
* (S)-3-Hydroxybutanoyl-CoA <=> (R)-3-Hydroxybutanoyl-CoA (R03276, EC 5.1.2.3). Catalysed by 3-hydroxyacyl-CoA dehydrogenase / enoyl-CoA hydratase / 3-hydroxybutyryl-CoA epimerase / enoyl-CoA isomerase: fadB.
* Crotonoyl-CoA <=> Butanoyl-CoA. Butanoyl-CoA + NAD+ <=> Crotonoyl-CoA + NADH + H+ (R01171, EC 1.3.1.44). Catalysed by enoyl-[acyl-carrier protein] reductase / trans-2-enoyl-CoA reductase (NAD+): O2T12_11445.
* Propanoyl-CoA <=> 2-Methylacetoacetyl-CoA. Propanoyl-CoA + Acetyl-CoA <=> CoA + 2-Methylacetoacetyl-CoA (R00927, EC 2.3.1.16). Catalysed by acetyl-CoA acyltransferase: fadA.
* Propanoyl-CoA <=> Enzyme N6-(S-propyldihydrolipoyl)lysine. Propanoyl-CoA + Enzyme N6-(dihydrolipoyl)lysine <=> CoA + Enzyme N6-(S-propyldihydrolipoyl)lysine (R10998, EC 2.3.1.168). Catalysed by 2-oxoisovalerate dehydrogenase E2 component (dihydrolipoyl transacylase): O2T12_25565.
* Fumarate <=> L-Aspartate. L-Aspartate <=> Fumarate + Ammonia (R00490, EC 4.3.1.1). Catalysed by aspartate ammonia-lyase: aspA (O2T12_18605).
* L-Glutamate <=> L-Glutamine. L-Glutamine + H2O <=> L-Glutamate + Ammonia (R00256, EC 6.3.5.5). Catalysed by carbamoyl-phosphate synthase large subunit: carB; carbamoyl-phosphate synthase small subunit: carA.
* L-Glutamate <=> D-Glutamate (R00260, EC 5.1.1.3). Catalysed by glutamate racemase: murI (O2T12_00360).
* 2-Oxoglutarate <=> L-Glutamate. 2 L-Glutamate + NADP+ <=> L-Glutamine + 2-Oxoglutarate + NADPH + H+ (R00114, EC 1.4.1.13). Catalysed by glutamate synthase (NADPH) large chain: gltB; glutamate synthase (NADPH) small chain: O2T12_07630.
* L-Glutamate <=> (S)-1-Pyrroline-5-carboxylate. (S)-1-Pyrroline-5-carboxylate + NAD+ + 2 H2O <=> L-Glutamate + NADH + H+ (R00707, EC 1.2.1.88). Catalysed by RHH-type transcriptional regulator, proline utilization regulon repressor / proline dehydrogenase / delta 1-pyrroline-5-carboxylate dehydrogenase: putA.
* 2-Oxoglutarate <=> L-Glutamate. L-Glutamate + NAD+ + H2O <=> 2-Oxoglutarate + Ammonia + NADH + H+ (R00243, EC 1.4.1.2). Catalysed by glutamate dehydrogenase: O2T12_09525.
* (4R)-4-Hydroxy-2-oxoglutarate <=> L-erythro-4-Hydroxyglutamate. L-erythro-4-Hydroxyglutamate + 2-Oxoglutarate <=> (4R)-4-Hydroxy-2-oxoglutarate + L-Glutamate (R05052, EC 2.6.1.1). Catalysed by aspartate aminotransferase: O2T12_11365.
* L-erythro-4-Hydroxyglutamate <=> L-1-Pyrroline-3-hydroxy-5-carboxylate. L-1-Pyrroline-3-hydroxy-5-carboxylate + NAD+ + 2 H2O <=> L-erythro-4-Hydroxyglutamate + NADH + H+ (R04444, EC 1.2.1.88). Catalysed by RHH-type transcriptional regulator, proline utilization regulon repressor / proline dehydrogenase / delta 1-pyrroline-5-carboxylate dehydrogenase: putA.
* L-erythro-4-Hydroxyglutamate <=> L-1-Pyrroline-3-hydroxy-5-carboxylate. L-1-Pyrroline-3-hydroxy-5-carboxylate + NADP+ + 2 H2O <=> L-erythro-4-Hydroxyglutamate + NADPH + H+ (R04445, EC 1.2.1.88). Catalysed by RHH-type transcriptional regulator, proline utilization regulon repressor / proline dehydrogenase / delta 1-pyrroline-5-carboxylate dehydrogenase: putA.
* L-erythro-4-Hydroxyglutamate <=> L-4-Hydroxyglutamate semialdehyde. L-erythro-4-Hydroxyglutamate + NADH + H+ <=> L-4-Hydroxyglutamate semialdehyde + NAD+ + H2O (R05051, EC 1.2.1.88). Catalysed by RHH-type transcriptional regulator, proline utilization regulon repressor / proline dehydrogenase / delta 1-pyrroline-5-carboxylate dehydrogenase: putA.
* L-Threonine <=> L-2-Amino-3-oxobutanoic acid. L-Threonine + NAD+ <=> L-2-Amino-3-oxobutanoic acid + NADH + H+ (R01465, EC 1.1.1.103). Catalysed by threonine 3-dehydrogenase: tdh (O2T12_21505).
* Ammonia <=> Carbamoyl phosphate. ATP + Ammonia + HCO3- <=> ADP + Carbamoyl phosphate + H2O (R00150, EC 2.7.2.2). Catalysed by carbamate kinase: O2T12_23445, arcC (O2T12_23895).
* L-Aspartate <=> D-Aspartate (R00491, EC 5.1.1.13). Catalysed by aspartate racemase: O2T12_01580.
* Pyruvate <=> (S)-Lactate. (S)-Lactate + 2 Ferricytochrome c <=> Pyruvate + 2 Ferrocytochrome c + 2 H+ (R00196, EC 1.1.2.3). Catalysed by L-lactate dehydrogenase (cytochrome): O2T12_13880.
* Acetate <=> Acetyl adenylate. ATP + Acetate <=> Diphosphate + Acetyl adenylate (R00316, EC 6.2.1.1). Catalysed by acetyl-CoA synthetase: acs.
* Acetyl adenylate <=> Acetyl-CoA. Acetyl adenylate + CoA <=> AMP + Acetyl-CoA (R00236, EC 6.2.1.1). Catalysed by acetyl-CoA synthetase: acs.
* alpha-D-Ribose 1,2-cyclic phosphate 5-phosphate <=> D-Ribose 1,5-bisphosphate. alpha-D-Ribose 1,2-cyclic phosphate 5-phosphate + H2O <=> D-Ribose 1,5-bisphosphate (R10205, EC 3.1.4.55). Catalysed by phosphoribosyl 1,2-cyclic phosphate phosphodiesterase: phnP (O2T12_14125).
* Acetyl phosphate <=> Acetate. Acetyl phosphate + H2O <=> Acetate + Orthophosphate (R00317, EC 3.6.1.7). Catalysed by acylphosphatase: O2T12_17750.
* Pyruvate <=> Acetyl-CoA. Acetyl-CoA + Formate <=> CoA + Pyruvate (R00212, EC 2.3.1.54). Catalysed by formate C-acetyltransferase: pflB (O2T12_16460).
* Pyruvate <=> (S)-Lactate. (S)-Lactate + NAD+ <=> Pyruvate + NADH + H+ (R00703, EC 1.1.1.27). Catalysed by L-lactate dehydrogenase: O2T12_19320.
* Pyruvate <=> L-Cysteine. L-Cysteine + H2O <=> Hydrogen sulfide + Pyruvate + Ammonia (R00782, EC 4.4.1.13). Catalysed by cysteine-S-conjugate beta-lyase: O2T12_18795.
* L-Cystine <=> Thiocysteine. L-Cystine + H2O <=> Pyruvate + Ammonia + Thiocysteine (R02408, EC 4.4.1.13). Catalysed by cysteine-S-conjugate beta-lyase: O2T12_18795.
* L-Cysteate <=> 3-Sulfopyruvate. L-Cysteate + 2-Oxoglutarate <=> 3-Sulfopyruvate + L-Glutamate (R02433, EC 2.6.1.1). Catalysed by aspartate aminotransferase: O2T12_11365.
* D-Alanine <=> D-Alanyl-D-alanine. ATP + 2 D-Alanine <=> ADP + Orthophosphate + D-Alanyl-D-alanine (R01150, EC 6.3.2.4). Catalysed by D-alanine-D-alanine ligase: O2T12_08095, O2T12_18065.
* Pyruvate <=> Mercaptopyruvate. Mercaptopyruvate + Thioredoxin <=> Hydrogen sulfide + Pyruvate + Thioredoxin disulfide (R03105, EC 2.8.1.2). Catalysed by thiosulfate/3-mercaptopyruvate sulfurtransferase: O2T12_08895, O2T12_22790.
* L-Cysteine <=> D-Cysteine (R00903, EC 5.1.1.10). Catalysed by amino-acid racemase: O2T12_17445.
* 3-Sulfinylpyruvate <=> 3-Sulfino-L-alanine. 3-Sulfino-L-alanine + 2-Oxoglutarate <=> 3-Sulfinylpyruvate + L-Glutamate (R02619, EC 2.6.1.1). Catalysed by aspartate aminotransferase: O2T12_11365.
* L-Cysteine + [Enzyme]-cysteine <=> [Enzyme]-S-sulfanylcysteine. [Enzyme]-cysteine + L-Cysteine <=> [Enzyme]-S-sulfanylcysteine + L-Alanine (R07460, EC 2.8.1.7). Catalysed by cysteine desulfurase: O2T12_10795.
* Mercaptopyruvate <=> L-Cysteine. L-Cysteine + 2-Oxoglutarate <=> Mercaptopyruvate + Glutamate (R00896, EC 2.6.1.1). Catalysed by aspartate aminotransferase: O2T12_11365.
* Phosphoenolpyruvate <=> Pyruvate. Nucleoside triphosphate + Pyruvate <=> NDP + Phosphoenolpyruvate (R02320, EC 2.7.1.40). Catalysed by pyruvate kinase: pykF, pyk.
* Oxaloacetate <=> L-Aspartate. L-Aspartate + H2O + Oxygen <=> Oxaloacetate + Ammonia + Hydrogen peroxide (R00357, EC 1.4.3.16). Catalysed by L-aspartate oxidase: nadB.
* Oxaloacetate <=> Pyruvate. Oxaloacetate + 2 Sodium cation <=> Pyruvate + CO2 + 2 Sodium cation (R12212, EC 7.2.4.2). Catalysed by oxaloacetate decarboxylase (Na+ extruding) subunit alpha: oadA (O2T12_16480); oxaloacetate decarboxylase (Na+ extruding) subunit gamma: O2T12_16485; carboxybiotin decarboxylase: O2T12_16475.
* 2-Oxoglutarate <=> Succinyl-CoA. 2-Oxoglutarate + CoA + NAD+ <=> Succinyl-CoA + CO2 + NADH + H+ (R08549, EC 1.2.1.105). Catalysed by dihydrolipoyl dehydrogenase: lpdA; 2-oxoglutarate dehydrogenase E2 component (dihydrolipoamide succinyltransferase): odhB.
* L-Glutamine <=> D-Glutamine (R00579, EC 5.1.1.10). Catalysed by amino-acid racemase: O2T12_17445.
* Succinate semialdehyde <=> 2,4-Dihydroxyhept-2-enedioate. Succinate semialdehyde + Pyruvate <=> 2,4-Dihydroxyhept-2-enedioate (R01647, EC 4.1.2.52). Catalysed by 4-hydroxy-2-oxoheptanedioate aldolase: O2T12_21205.
* 2-Methylpropanoyl-CoA <=> 2-Methylprop-2-enoyl-CoA. 2-Methylpropanoyl-CoA + Acceptor <=> 2-Methylprop-2-enoyl-CoA + Reduced acceptor (R02661, EC 1.3.8.7). Catalysed by acyl-CoA dehydrogenase: O2T12_04120.
* 2-Methylprop-2-enoyl-CoA <=> (S)-3-Hydroxyisobutyryl-CoA. 2-Methylprop-2-enoyl-CoA + H2O <=> (S)-3-Hydroxyisobutyryl-CoA (R04224, EC 4.2.1.17). Catalysed by 3-hydroxyacyl-CoA dehydrogenase / enoyl-CoA hydratase / 3-hydroxybutyryl-CoA epimerase / enoyl-CoA isomerase: fadB.
* (S)-Methylmalonate semialdehyde <=> Propanoyl-CoA. (S)-Methylmalonate semialdehyde + CoA + NAD+ <=> Propanoyl-CoA + CO2 + NADH + H+ (R00935, EC 1.2.1.27). Catalysed by malonate-semialdehyde dehydrogenase (acetylating) / methylmalonate-semialdehyde dehydrogenase: O2T12_21335, O2T12_21595.
* 2-Methylpropanoyl-CoA <=> [Dihydrolipoyllysine-residue (2-methylpropanoyl)transferase] S-(2-methylpropanoyl)dihydrolipoyllysine. 2-Methylpropanoyl-CoA + Enzyme N6-(dihydrolipoyl)lysine <=> CoA + [Dihydrolipoyllysine-residue (2-methylpropanoyl)transferase] S-(2-methylpropanoyl)dihydrolipoyllysine (R02662, EC 2.3.1.168). Catalysed by 2-oxoisovalerate dehydrogenase E2 component (dihydrolipoyl transacylase): O2T12_25565.
* (9Z,12Z,15Z)-Octadecatrienoic acid <=> Phosphatidylcholine. Phosphatidylcholine + H2O <=> 1-Acyl-sn-glycero-3-phosphocholine + (9Z,12Z,15Z)-Octadecatrienoic acid (R07859, EC 3.1.1.4). Catalysed by phospholipase A1/A2: O2T12_08240.
* (9Z,12Z,15Z)-Octadecatrienoic acid <=> Phosphatidylcholine. Phosphatidylcholine + H2O <=> 2-Acyl-sn-glycero-3-phosphocholine + (9Z,12Z,15Z)-Octadecatrienoic acid (R07860, EC 3.1.1.32). Catalysed by phospholipase A1/A2: O2T12_08240.
* Phenylpyruvate <=> 2-Hydroxyphenylacetate. Phenylpyruvate + Oxygen <=> 2-Hydroxyphenylacetate + CO2 (R01372, EC 1.13.11.27). Catalysed by 4-hydroxyphenylpyruvate dioxygenase: hppD.
* L-Phenylalanine <=> N-Acetyl-L-phenylalanine. Acetyl-CoA + L-Phenylalanine <=> CoA + N-Acetyl-L-phenylalanine (R00693, EC 2.3.1.53). Catalysed by L-phenylalanine/L-methionine N-acetyltransferase: O2T12_20520.
* L-Phenylalanine <=> 2-Phenylacetamide. L-Phenylalanine + Oxygen <=> 2-Phenylacetamide + CO2 (R00698, EC 1.11.1.21). Catalysed by catalase-peroxidase: katG (O2T12_06505).
* L-Phenylalanine <=> L-Tyrosine. Tetrahydrobiopterin + L-Phenylalanine + Oxygen <=> Dihydrobiopterin + L-Tyrosine + H2O (R01795, EC 1.14.16.1). Catalysed by phenylalanine-4-hydroxylase: phhA (O2T12_14110).
* 4-Coumaryl alcohol <=> p-Hydroxyphenyl lignin (R04007, EC 1.11.1.21). Catalysed by catalase-peroxidase: katG.
* Coniferyl alcohol <=> Guaiacyl lignin (R02596, EC 1.11.1.21). Catalysed by catalase-peroxidase: katG.
* Sinapyl alcohol <=> Syringyl lignin (R03919, EC 1.11.1.21). Catalysed by catalase-peroxidase: katG.
* Itaconate <=> Itaconyl-CoA. ATP + Itaconate + CoA <=> ADP + Orthophosphate + Itaconyl-CoA (R02404, EC 6.2.1.5). Catalysed by succinyl-CoA synthetase alpha subunit: sucD; succinyl-CoA synthetase beta subunit: sucC.
* Glycerone phosphate <=> Methylglyoxal. Glycerone phosphate <=> Methylglyoxal + Orthophosphate (R01016, EC 4.2.3.3). Catalysed by methylglyoxal synthase: O2T12_16470.
* D-Fructose 6-phosphate <=> D-Fructose 1,6-bisphosphate. Diphosphate + D-Fructose 6-phosphate <=> Orthophosphate + D-Fructose 1,6-bisphosphate (R00764, EC 2.7.1.90). Catalysed by ATP-dependent phosphofructokinase / diphosphate-dependent phosphofructokinase: O2T12_06335.
* D-Ribulose 5-phosphate <=> D-Ribulose. ATP + D-Ribulose <=> ADP + D-Ribulose 5-phosphate (R01526, EC 2.7.1.47). Catalysed by D-ribulokinase: O2T12_21870.
* GTP <=> GMP. GTP + H2O <=> GMP + Diphosphate (R00426, EC 3.6.1.9). Catalysed by nucleoside triphosphate diphosphatase: mazG.
* GTP <=> Guanosine 3'-diphosphate 5'-triphosphate. ATP + GTP <=> AMP + Guanosine 3'-diphosphate 5'-triphosphate (R00429, EC 2.7.6.5). Catalysed by GTP pyrophosphokinase: relA (O2T12_11210); GTP diphosphokinase / guanosine-3',5'-bis(diphosphate) 3'-diphosphatase: spoT (O2T12_00170).
* Guanosine 3'-diphosphate 5'-triphosphate <=> Guanosine 3',5'-bis(diphosphate). Guanosine 3'-diphosphate 5'-triphosphate + H2O <=> Guanosine 3',5'-bis(diphosphate) + Orthophosphate (R03409, EC 3.6.1.11, 3.6.1.40). Catalysed by exopolyphosphatase / guanosine-5'-triphosphate,3'-diphosphate pyrophosphatase: O2T12_00425.
* Guanosine 3',5'-bis(diphosphate) <=> GDP. Guanosine 3',5'-bis(diphosphate) + H2O <=> GDP + Diphosphate (R00336, EC 3.1.7.2). Catalysed by GTP diphosphokinase / guanosine-3',5'-bis(diphosphate) 3'-diphosphatase: spoT.
* GDP <=> GTP. GTP + Pyruvate <=> GDP + Phosphoenolpyruvate (R00430, EC 2.7.1.40). Catalysed by pyruvate kinase: pykF, pyk.
* GMP <=> Guanosine. ATP + Guanosine <=> ADP + GMP (R01228, EC 2.7.1.73). Catalysed by inosine kinase: O2T12_14230.
* Guanine <=> GMP. GMP + Diphosphate <=> Guanine + 5-Phospho-alpha-D-ribose 1-diphosphate (R01229, EC 2.4.2.8). Catalysed by hypoxanthine phosphoribosyltransferase: O2T12_08190.
* Xanthine <=> Xanthosine 5'-phosphate. Xanthosine 5'-phosphate + Diphosphate <=> Xanthine + 5-Phospho-alpha-D-ribose 1-diphosphate (R02142, EC 2.4.2.8). Catalysed by hypoxanthine phosphoribosyltransferase: O2T12_08190.
* Xanthosine 5'-phosphate <=> Xanthosine. Xanthosine 5'-phosphate + H2O <=> Xanthosine + Orthophosphate (R02719, EC 3.1.3.5). Catalysed by 5'/3'-nucleotidase: surE; 5'-nucleotidase / UDP-sugar diphosphatase: O2T12_01355, ushA.
* Xanthosine <=> Xanthine. Xanthosine + Orthophosphate <=> Xanthine + alpha-D-Ribose 1-phosphate (R02297, EC 2.4.2.1). Catalysed by purine-nucleoside phosphorylase: deoD.
* dGTP <=> dGMP. dGTP + H2O <=> dGMP + Diphosphate (R01855, EC 3.6.1.-). Catalysed by XTP/dITP diphosphohydrolase: rdgB (O2T12_23220).
* dGTP <=> Deoxyguanosine. dGTP + H2O <=> Deoxyguanosine + Triphosphate (R01856, EC 3.1.5.1). Catalysed by dGTPase: dgt (O2T12_09010).
* Deoxyguanosine <=> dGMP. dGMP + H2O <=> Deoxyguanosine + Orthophosphate (R01968, EC 3.1.3.5). Catalysed by 5'/3'-nucleotidase: surE; 5'-nucleotidase / UDP-sugar diphosphatase: O2T12_01355, ushA.
